Pathway: Biosynthesis of cofactors - Caldicellulosiruptor obsidiansis
KEGG pathway cob01240
Organism: Caldicellulosiruptor obsidiansis (Prokaryotes > Bacteria > other Bacillota > Caldicellulosiruptor)
Projected from a reference pathway through KEGG orthologs, so not all of it need apply to this organism.
Class: Pathway map

NAD biosynthesis, aspartate => quinolinate => NAD (module M00115, complete in this genome)
Step 1: L-Aspartate => Iminoaspartate. L-Aspartate + Oxygen <=> Iminoaspartate + Hydrogen peroxide (R00481, EC 1.4.3.16). Catalysed by L-aspartate oxidase: COB47_1343.
Step 2: Iminoaspartate => Quinolinate. Quinolinate + 2 H2O + Orthophosphate <=> Iminoaspartate + Glycerone phosphate (R04292, EC 2.5.1.72). Catalysed by quinolinate synthase: COB47_1344.
Step 3: Quinolinate => Nicotinate D-ribonucleotide. Nicotinate D-ribonucleotide + Diphosphate + CO2 <=> Quinolinate + 5-Phospho-alpha-D-ribose 1-diphosphate (R03348, EC 2.4.2.19). Catalysed by nicotinate-nucleotide pyrophosphorylase (carboxylating): COB47_1342.
Step 4: Nicotinate D-ribonucleotide => Deamino-NAD+. ATP + Nicotinate D-ribonucleotide <=> Diphosphate + Deamino-NAD+ (R03005, EC 2.7.7.18). Catalysed by nicotinate-nucleotide adenylyltransferase: COB47_1306.
Step 5: Deamino-NAD+ => NAD+. ATP + Deamino-NAD+ + L-Glutamine + H2O <=> AMP + Diphosphate + NAD+ + L-Glutamate (R00257, EC 6.3.5.1). Catalysed by NAD+ synthase (glutamine-hydrolysing): COB47_0220.

Coenzyme A biosynthesis, pantothenate => CoA (module M00120, complete in this genome)
Step 1: Pantothenate => D-4'-Phosphopantothenate. ATP + Pantothenate <=> ADP + D-4'-Phosphopantothenate (R03018, EC 2.7.1.33). Catalysed by type III pantothenate kinase: COB47_0489.
Step 2: D-4'-Phosphopantothenate => (R)-4'-Phosphopantothenoyl-L-cysteine. CTP + D-4'-Phosphopantothenate + L-Cysteine <=> CMP + Diphosphate + (R)-4'-Phosphopantothenoyl-L-cysteine (R04231, EC 6.3.2.5). Catalysed by phosphopantothenoylcysteine decarboxylase / phosphopantothenate---cysteine ligase: COB47_1488.
Step 3: (R)-4'-Phosphopantothenoyl-L-cysteine => Pantetheine 4'-phosphate. (R)-4'-Phosphopantothenoyl-L-cysteine <=> Pantetheine 4'-phosphate + CO2 (R03269, EC 4.1.1.36). Catalysed by phosphopantothenoylcysteine decarboxylase / phosphopantothenate---cysteine ligase: COB47_1488.
Step 4: Pantetheine 4'-phosphate => Dephospho-CoA. ATP + Pantetheine 4'-phosphate <=> Diphosphate + Dephospho-CoA (R03035, EC 2.7.7.3). Catalysed by pantetheine-phosphate adenylyltransferase: COB47_1329.
Step 5: Dephospho-CoA => CoA. ATP + Dephospho-CoA <=> ADP + CoA (R00130, EC 2.7.1.24). Catalysed by dephospho-CoA kinase: COB47_1114.

C1-unit interconversion, prokaryotes (module M00140, complete in this genome)
Step 1: Tetrahydrofolate => 5,10-Methylenetetrahydrofolate. 5,10-Methylenetetrahydrofolate + Glycine + H2O <=> Tetrahydrofolate + L-Serine (R00945, EC 2.1.2.1). Catalysed by glycine hydroxymethyltransferase: COB47_1465.
Step 2: 5,10-Methylenetetrahydrofolate <=> 5,10-Methenyltetrahydrofolate. 5,10-Methylenetetrahydrofolate + NADP+ <=> 5,10-Methenyltetrahydrofolate + NADPH (R01220, EC 1.5.1.5). Catalysed by methylenetetrahydrofolate dehydrogenase (NADP+) / methenyltetrahydrofolate cyclohydrolase: COB47_1531.
Step 3: 5,10-Methenyltetrahydrofolate <=> 10-Formyltetrahydrofolate. 5,10-Methenyltetrahydrofolate + H2O <=> 10-Formyltetrahydrofolate + H+ (R01655, EC 3.5.4.9). Catalysed by methylenetetrahydrofolate dehydrogenase (NADP+) / methenyltetrahydrofolate cyclohydrolase: COB47_1531.
Step 4: 10-Formyltetrahydrofolate => Tetrahydrofolate. Tetrahydrofolate + Formate + ATP <=> ADP + Orthophosphate + 10-Formyltetrahydrofolate (R00943, EC 6.3.4.3). Catalysed by formate--tetrahydrofolate ligase: COB47_1986.

Lipoic acid biosynthesis, plants and bacteria, octanoyl-ACP => dihydrolipoyl-E2/H (module M00881, complete in this genome)
Step 1: Octanoyl-[acp] => [Lipoyl-carrier protein E2]-N6-octanoyl-L-lysine. Octanoyl-[acp] + Lipoyl-carrier protein E2 <=> [Lipoyl-carrier protein E2]-N6-octanoyl-L-lysine + Acyl-carrier protein (R12427, EC 2.3.1.181). Catalysed by lipoyl(octanoyl) transferase: COB47_0648.
Step 2: [Lipoyl-carrier protein E2]-N6-octanoyl-L-lysine => Enzyme N6-(dihydrolipoyl)lysine. [Lipoyl-carrier protein E2]-N6-octanoyl-L-lysine + [Fe-S] cluster scaffold protein carrying a [4Fe-4S]2+ cluster + 2 S-Adenosyl-L-methionine + 2 Reduced [2Fe-2S] ferredoxin + 8 H+ <=> Enzyme N6-(dihydrolipoyl)lysine + [Fe-S] cluster scaffold protein + 2 Hydrogen sulfide + 4 Fe2+ + 2 L-Methionine + 2 5'-Deoxyadenosine + 2 Oxidized [2Fe-2S] ferredoxin (R12423, EC 2.8.1.8). Catalysed by lipoyl synthase: COB47_0649.
Step 3: From the substrate of step 1: Octanoyl-[acp] => [Glycine cleavage system H]-N6-octanoyl-L-lysine. Octanoyl-[acp] + Glycine cleavage system H <=> [Glycine cleavage system H]-N6-octanoyl-L-lysine + Acyl-carrier protein (R12428, EC 2.3.1.181). Catalysed by lipoyl(octanoyl) transferase: COB47_0648.
Step 4: [Glycine cleavage system H]-N6-octanoyl-L-lysine => Dihydrolipoylprotein. [Glycine cleavage system H]-N6-octanoyl-L-lysine + [Fe-S] cluster scaffold protein carrying a [4Fe-4S]2+ cluster + 2 S-Adenosyl-L-methionine + 2 Reduced [2Fe-2S] ferredoxin + 8 H+ <=> Dihydrolipoylprotein + [Fe-S] cluster scaffold protein + 2 Hydrogen sulfide + 4 Fe2+ + 2 L-Methionine + 2 5'-Deoxyadenosine + 2 Oxidized [2Fe-2S] ferredoxin (R12424, EC 2.8.1.8). Catalysed by lipoyl synthase: COB47_0649.

Riboflavin biosynthesis, plants and bacteria, GTP => riboflavin/FMN/FAD (module M00125, partly present)
Step 1: GTP => 2,5-Diamino-6-(5-phospho-D-ribosylamino)pyrimidin-4(3H)-one. GTP + 4 H2O <=> Formate + 2,5-Diamino-6-(5-phospho-D-ribosylamino)pyrimidin-4(3H)-one + 2 Orthophosphate (R00425, EC 3.5.4.25). Catalysed by 3,4-dihydroxy 2-butanone 4-phosphate synthase / GTP cyclohydrolase II: COB47_0510.
Step 2: 2,5-Diamino-6-(5-phospho-D-ribosylamino)pyrimidin-4(3H)-one => 5-Amino-6-(5'-phosphoribosylamino)uracil. 2,5-Diamino-6-(5-phospho-D-ribosylamino)pyrimidin-4(3H)-one + H2O <=> 5-Amino-6-(5'-phosphoribosylamino)uracil + Ammonia (R03459, EC 3.5.4.26). Catalysed by diaminohydroxyphosphoribosylaminopyrimidine deaminase / 5-amino-6-(5-phosphoribosylamino)uracil reductase: COB47_0512.
Step 3: 5-Amino-6-(5'-phosphoribosylamino)uracil => 5-Amino-6-(5'-phospho-D-ribitylamino)uracil. 5-Amino-6-(5'-phospho-D-ribitylamino)uracil + NADP+ <=> 5-Amino-6-(5'-phosphoribosylamino)uracil + NADPH + H+ (R03458, EC 1.1.1.193). Catalysed by diaminohydroxyphosphoribosylaminopyrimidine deaminase / 5-amino-6-(5-phosphoribosylamino)uracil reductase: COB47_0512.
Step 4: 5-Amino-6-(5'-phospho-D-ribitylamino)uracil => 5-Amino-6-(1-D-ribitylamino)uracil. Reaction R07280. No gene is listed for this step.
Step 5: New starting compound: D-Ribulose 5-phosphate => L-3,4-Dihydroxybutan-2-one 4-phosphate. D-Ribulose 5-phosphate <=> L-3,4-Dihydroxybutan-2-one 4-phosphate + Formate (R07281, EC 4.1.99.12). Catalysed by 3,4-dihydroxy 2-butanone 4-phosphate synthase / GTP cyclohydrolase II: COB47_0510.
Step 6: 5-Amino-6-(1-D-ribitylamino)uracil + L-3,4-Dihydroxybutan-2-one 4-phosphate => 6,7-Dimethyl-8-(D-ribityl)lumazine. 5-Amino-6-(1-D-ribitylamino)uracil + L-3,4-Dihydroxybutan-2-one 4-phosphate <=> 6,7-Dimethyl-8-(D-ribityl)lumazine + 2 H2O + Orthophosphate (R04457, EC 2.5.1.78). Catalysed by 6,7-dimethyl-8-ribityllumazine synthase: COB47_0509.
Step 7: 6,7-Dimethyl-8-(D-ribityl)lumazine => Riboflavin. 2 6,7-Dimethyl-8-(D-ribityl)lumazine <=> Riboflavin + 5-Amino-6-(1-D-ribitylamino)uracil (R00066, EC 2.5.1.9). Catalysed by riboflavin synthase: COB47_0511.
Step 8: Riboflavin => FMN. ATP + Riboflavin <=> ADP + FMN (R00549, EC 2.7.1.26). Catalysed by riboflavin kinase / FMN adenylyltransferase: COB47_1470.
Step 9: FMN => FAD. ATP + FMN <=> Diphosphate + FAD (R00161, EC 2.7.7.2). Catalysed by riboflavin kinase / FMN adenylyltransferase: COB47_1470.

Thiamine biosynthesis, prokaryotes, AIR (+ DXP/tyrosine) => TMP/TPP (module M00127, partly present)
Step 1: Sulfur-carrier protein => Adenylyl-[sulfur-carrier protein]. Sulfur-carrier protein + ATP <=> Adenylyl-[sulfur-carrier protein] + Diphosphate (R07459, EC 2.7.7.73). Catalysed by sulfur carrier protein ThiS adenylyltransferase: COB47_0338.
Step 2: Adenylyl-[sulfur-carrier protein] => Thiocarboxy-[sulfur-carrier protein]. [Enzyme]-S-sulfanylcysteine + Adenylyl-[sulfur-carrier protein] + Reduced acceptor <=> AMP + Thiocarboxy-[sulfur-carrier protein] + [Enzyme]-cysteine + Acceptor (R07461, EC 2.8.1.4). Catalysed by tRNA uracil 4-sulfurtransferase: COB47_1008.
Step 3: New starting compound: L-Tyrosine => Iminoglycine. L-Tyrosine + S-Adenosyl-L-methionine + Reduced acceptor <=> Iminoglycine + 4-Cresol + 5'-Deoxyadenosine + L-Methionine + Acceptor (R10246, EC 4.1.99.19). Catalysed by 2-iminoacetate synthase: COB47_0160, COB47_0337.
Step 4: 1-Deoxy-D-xylulose 5-phosphate + Iminoglycine + Thiocarboxy-[sulfur-carrier protein] => 2-[(2R,5Z)-2-Carboxy-4-methylthiazol-5(2H)-ylidene]ethyl phosphate. 1-Deoxy-D-xylulose 5-phosphate + Iminoglycine + Thiocarboxy-[sulfur-carrier protein] <=> 2-[(2R,5Z)-2-Carboxy-4-methylthiazol-5(2H)-ylidene]ethyl phosphate + Sulfur-carrier protein + 2 H2O (R10247, EC 2.8.1.10). Catalysed by thiazole synthase: COB47_0336.
Step 5: 2-[(2R,5Z)-2-Carboxy-4-methylthiazol-5(2H)-ylidene]ethyl phosphate => 2-(2-Carboxy-4-methylthiazol-5-yl)ethyl phosphate. Reaction R09977. No gene is listed for this step.
Step 6: New starting compound: Aminoimidazole ribotide => 4-Amino-2-methyl-5-(phosphooxymethyl)pyrimidine. Aminoimidazole ribotide + S-Adenosyl-L-methionine <=> 4-Amino-2-methyl-5-(phosphooxymethyl)pyrimidine + 5'-Deoxyadenosine + L-Methionine + Formate + CO (R03472, EC 4.1.99.17). Catalysed by phosphomethylpyrimidine synthase: COB47_0340.
Step 7: 4-Amino-2-methyl-5-(phosphooxymethyl)pyrimidine => 4-Amino-5-hydroxymethyl-2-methylpyrimidine diphosphate. ATP + 4-Amino-2-methyl-5-(phosphooxymethyl)pyrimidine <=> ADP + 4-Amino-5-hydroxymethyl-2-methylpyrimidine diphosphate (R04509, EC 2.7.4.7). Catalysed by hydroxymethylpyrimidine/phosphomethylpyrimidine kinase: COB47_0341.
Step 8: 4-Amino-5-hydroxymethyl-2-methylpyrimidine diphosphate + 2-(2-Carboxy-4-methylthiazol-5-yl)ethyl phosphate => Thiamin monophosphate. 4-Amino-5-hydroxymethyl-2-methylpyrimidine diphosphate + 2-(2-Carboxy-4-methylthiazol-5-yl)ethyl phosphate <=> Thiamin monophosphate + Diphosphate + CO2 (R10712, EC 2.5.1.3). Catalysed by thiamine-phosphate pyrophosphorylase: COB47_0339.
Step 9: Thiamin monophosphate => Thiamin diphosphate. Reaction R00617. No gene is listed for this step.

De novo pyrimidine biosynthesis, glutamine (+ PRPP) => UMP (module M00051, partly present)
Step 1: L-Glutamine => Carbamoyl phosphate. 2 ATP + L-Glutamine + HCO3- + H2O <=> 2 ADP + Orthophosphate + L-Glutamate + Carbamoyl phosphate (R00575, EC 6.3.5.5). Catalysed by carbamoyl-phosphate synthase large subunit: COB47_1013, COB47_1175; carbamoyl-phosphate synthase small subunit: COB47_1014.
Step 2: Carbamoyl phosphate => N-Carbamoyl-L-aspartate. Carbamoyl phosphate + L-Aspartate <=> Orthophosphate + N-Carbamoyl-L-aspartate (R01397, EC 2.1.3.2). Catalysed by aspartate carbamoyltransferase catalytic subunit: COB47_1178.
Step 3: N-Carbamoyl-L-aspartate => (S)-Dihydroorotate. (S)-Dihydroorotate + H2O <=> N-Carbamoyl-L-aspartate (R01993, EC 3.5.2.3). Catalysed by dihydroorotase: COB47_1177.
Step 4: (S)-Dihydroorotate => Orotate. (S)-Dihydroorotate + Fumarate <=> Orotate + Succinate (R01867, EC 1.3.98.1). Catalysed by dihydroorotate dehydrogenase (fumarate): COB47_1861. Alternatively: (S)-Dihydroorotate + NAD+ <=> Orotate + H+ + NADH (R01869, EC 1.3.1.14). Catalysed by dihydroorotate dehydrogenase electron transfer subunit: COB47_1174; dihydroorotate dehydrogenase (NAD+) catalytic subunit: COB47_1173.
Step 5: Orotate + 5-Phospho-alpha-D-ribose 1-diphosphate => Orotidine 5'-phosphate. Orotidine 5'-phosphate + Diphosphate <=> Orotate + 5-Phospho-alpha-D-ribose 1-diphosphate (R01870, EC 2.4.2.10). Catalysed by orotate phosphoribosyltransferase: COB47_1171.
Step 6: Orotidine 5'-phosphate => UMP. Orotidine 5'-phosphate <=> UMP + CO2 (R00965, EC 4.1.1.23). Catalysed by orotidine-5'-phosphate decarboxylase: COB47_1176.

Pimeloyl-ACP biosynthesis, BioC-BioH pathway, malonyl-ACP => pimeloyl-ACP (module M00572, partly present)
Step 1: Malonyl-[acyl-carrier protein] => Malonyl-[acp] methyl ester. Reaction R09543. No gene is listed for this step.
Step 2: Malonyl-[acp] methyl ester => 3-Ketoglutaryl-[acp] methyl ester. Malonyl-[acp] methyl ester + Malonyl-[acyl-carrier protein] <=> 3-Ketoglutaryl-[acp] methyl ester + CO2 + Acyl-carrier protein (R10115, EC 2.3.1.179). Catalysed by 3-oxoacyl-[acyl-carrier-protein] synthase II: COB47_1374.
Step 3: 3-Ketoglutaryl-[acp] methyl ester => 3-Hydroxyglutaryl-[acp] methyl ester. 3-Ketoglutaryl-[acp] methyl ester + NADPH + H+ <=> 3-Hydroxyglutaryl-[acp] methyl ester + NADP+ (R10116, EC 1.1.1.100). Catalysed by 3-oxoacyl-[acyl-carrier protein] reductase: COB47_0322, COB47_1376.
Step 4: 3-Hydroxyglutaryl-[acp] methyl ester => Enoylglutaryl-[acp] methyl ester. 3-Hydroxyglutaryl-[acp] methyl ester <=> Enoylglutaryl-[acp] methyl ester + H2O (R10117, EC 4.2.1.59). Catalysed by 3-hydroxyacyl-[acyl-carrier-protein] dehydratase: COB47_1817.
Step 5: Enoylglutaryl-[acp] methyl ester => Glutaryl-[acp] methyl ester. Reaction R10118. No gene is listed for this step.
Step 6: Glutaryl-[acp] methyl ester => 3-Ketopimeloyl-[acp] methyl ester. Glutaryl-[acp] methyl ester + Malonyl-[acyl-carrier protein] <=> 3-Ketopimeloyl-[acp] methyl ester + CO2 + Acyl-carrier protein (R10119, EC 2.3.1.179). Catalysed by 3-oxoacyl-[acyl-carrier-protein] synthase II: COB47_1374.
Step 7: 3-Ketopimeloyl-[acp] methyl ester => 3-Hydroxypimeloyl-[acp] methyl ester. 3-Ketopimeloyl-[acp] methyl ester + NADPH + H+ <=> 3-Hydroxypimeloyl-[acp] methyl ester + NADP+ (R10120, EC 1.1.1.100). Catalysed by 3-oxoacyl-[acyl-carrier protein] reductase: COB47_0322, COB47_1376.
Step 8: 3-Hydroxypimeloyl-[acp] methyl ester => Enoylpimeloyl-[acp] methyl ester. 3-Hydroxypimeloyl-[acp] methyl ester <=> Enoylpimeloyl-[acp] methyl ester + H2O (R10121, EC 4.2.1.59). Catalysed by 3-hydroxyacyl-[acyl-carrier-protein] dehydratase: COB47_1817.
Step 9: Enoylpimeloyl-[acp] methyl ester => Pimeloyl-[acyl-carrier protein] methyl ester. Reaction R10122. No gene is listed for this step.
Step 10: Pimeloyl-[acyl-carrier protein] methyl ester => Pimeloyl-[acyl-carrier protein]. Reaction R09725. No gene is listed for this step.

Pantothenate biosynthesis, valine/L-aspartate => pantothenate (module M00119, partly present)
Step 1: L-Valine <=> 3-Methyl-2-oxobutanoic acid. L-Valine + 2-Oxoglutarate <=> 3-Methyl-2-oxobutanoic acid + L-Glutamate (R01214, EC 2.6.1.42). Catalysed by branched-chain amino acid aminotransferase: COB47_0620.
Step 2: 3-Methyl-2-oxobutanoic acid => 2-Dehydropantoate. 5,10-Methylenetetrahydrofolate + 3-Methyl-2-oxobutanoic acid + H2O <=> Tetrahydrofolate + 2-Dehydropantoate (R01226, EC 2.1.2.11). Catalysed by 3-methyl-2-oxobutanoate hydroxymethyltransferase: COB47_1781.
Step 3: 2-Dehydropantoate => (R)-Pantoate. Reaction R02472. No gene is listed for this step.
Step 4: New starting compound: L-Aspartate => beta-Alanine. L-Aspartate <=> beta-Alanine + CO2 (R00489, EC 4.1.1.11). Catalysed by aspartate 1-decarboxylase: COB47_1779.
Step 5: (R)-Pantoate + beta-Alanine => Pantothenate. ATP + (R)-Pantoate + beta-Alanine <=> AMP + Diphosphate + Pantothenate (R02473, EC 6.3.2.1). Catalysed by pantoate--beta-alanine ligase: COB47_1780.

Molybdenum cofactor biosynthesis, GTP => molybdenum cofactor (module M00880, partly present)
Step 1: GTP => (8S)-3',8-Cyclo-7,8-dihydroguanosine 5'-triphosphate. GTP + S-Adenosyl-L-methionine + Reduced acceptor <=> (8S)-3',8-Cyclo-7,8-dihydroguanosine 5'-triphosphate + 5'-Deoxyadenosine + L-Methionine + Acceptor (R09394, EC 4.1.99.22). Catalysed by GTP 3',8-cyclase: COB47_0766.
Step 2: (8S)-3',8-Cyclo-7,8-dihydroguanosine 5'-triphosphate => Precursor Z. (8S)-3',8-Cyclo-7,8-dihydroguanosine 5'-triphosphate + H2O <=> Precursor Z + Diphosphate (R11372, EC 4.6.1.17). Catalysed by cyclic pyranopterin monophosphate synthase: COB47_0767.
Step 3: Precursor Z => Molybdopterin. Reaction R09395. No gene is listed for this step.
Step 4: Molybdopterin => Adenylated molybdopterin. ATP + Molybdopterin <=> Diphosphate + Adenylated molybdopterin (R09726, EC 2.7.7.75). Catalysed by molybdopterin adenylyltransferase: COB47_0768.
Step 5: Adenylated molybdopterin => Molybdoenzyme molybdenum cofactor. Adenylated molybdopterin + Molybdate <=> Molybdoenzyme molybdenum cofactor + AMP + H2O (R09735, EC 2.10.1.1). Catalysed by molybdopterin molybdotransferase: COB47_0764, COB47_0765.

Adenine ribonucleotide biosynthesis, IMP => ADP,ATP (module M00049, partly present)
Step 1: IMP => N6-(1,2-Dicarboxyethyl)-AMP. GTP + IMP + L-Aspartate <=> GDP + Orthophosphate + N6-(1,2-Dicarboxyethyl)-AMP (R01135, EC 6.3.4.4). Catalysed by adenylosuccinate synthase: COB47_0041.
Step 2: N6-(1,2-Dicarboxyethyl)-AMP => AMP. N6-(1,2-Dicarboxyethyl)-AMP <=> Fumarate + AMP (R01083, EC 4.3.2.2). Catalysed by adenylosuccinate lyase: COB47_1404.
Step 3: AMP => ADP. ATP + AMP <=> 2 ADP (R00127, EC 2.7.4.3). Catalysed by adenylate kinase: COB47_0859.
Step 4: ADP => ATP. Reaction R00331. No gene is listed for this step.

Pyrimidine ribonucleotide biosynthesis, UMP => UDP/UTP,CDP/CTP (module M00052, partly present)
Step 1: UMP <=> UDP. ATP + UMP <=> ADP + UDP (R00158, EC 2.7.4.22). Catalysed by uridylate kinase: COB47_1627.
Step 2: UDP <=> UTP. Reaction R00156. No gene is listed for this step.
Step 3: UTP => CTP. ATP + UTP + Ammonia <=> ADP + Orthophosphate + CTP (R00571, EC 6.3.4.2). Catalysed by CTP synthase: COB47_0064. Alternatively: ATP + UTP + L-Glutamine + H2O <=> ADP + Orthophosphate + CTP + L-Glutamate (R00573, EC 6.3.4.2). Catalysed by CTP synthase: COB47_0064.
Step 4: CTP <=> CDP. Reaction R00570. No gene is listed for this step.

Further reactions
- L-Glutamate => L-Glutamyl-tRNA(Glu). tRNA(Glu) + L-Glutamate + ATP <=> L-Glutamyl-tRNA(Glu) + Diphosphate + AMP (R05578, EC 6.1.1.17, 6.1.1.24). Catalysed by glutamyl-tRNA synthetase: COB47_1550; nondiscriminating glutamyl-tRNA synthetase: COB47_2028.
- Uroporphyrinogen III => Coproporphyrinogen III. Uroporphyrinogen III <=> Coproporphyrinogen III + 4 CO2 (R03197, EC 4.1.1.37). Catalysed by uroporphyrinogen decarboxylase: COB47_0785.
- L-Formylkynurenine => L-Kynurenine. L-Formylkynurenine + H2O <=> Formate + L-Kynurenine (R01959, EC 3.5.1.9). Catalysed by arylformamidase: COB47_0527.
- 6-(Hydroxymethyl)-7,8-dihydropterin => Dihydropteroate. 6-(Hydroxymethyl)-7,8-dihydropterin + 4-Aminobenzoate <=> Dihydropteroate + H2O (R03066, EC 2.5.1.15). Catalysed by dihydropteroate synthase: COB47_0208.
- 6-Hydroxymethyl-7,8-dihydropterin diphosphate => Dihydropteroate. 6-Hydroxymethyl-7,8-dihydropterin diphosphate + 4-Aminobenzoate <=> Diphosphate + Dihydropteroate (R03067, EC 2.5.1.15). Catalysed by dihydropteroate synthase: COB47_0208.
- Dihydropteroate => Dihydrofolate. ATP + Dihydropteroate + L-Glutamate <=> ADP + Orthophosphate + Dihydrofolate (R02237, EC 6.3.2.12, 6.3.2.17). Catalysed by dihydrofolate synthase / folylpolyglutamate synthase: COB47_1064.
- D-Glucose 1-phosphate => UDP-glucose. UTP + D-Glucose 1-phosphate <=> Diphosphate + UDP-glucose (R00289, EC 2.7.7.9). Catalysed by UTP--glucose-1-phosphate uridylyltransferase: COB47_1381.
- beta-D-Glucuronoside => D-Glucuronate. H2O + beta-D-Glucuronoside <=> D-Glucuronate + Alcohol (R01478, EC 3.2.1.31). Catalysed by beta-glucuronidase: COB47_0195, COB47_1866.
- Thiamin monophosphate => Thiamine. Thiamin monophosphate + H2O <=> Thiamine + Orthophosphate (R02135, EC 3.1.3.1). Catalysed by alkaline phosphatase: COB47_2320.
- Thiamine => Thiamin diphosphate. ATP + Thiamine <=> AMP + Thiamin diphosphate (R00619, EC 2.7.6.2). Catalysed by thiamine pyrophosphokinase: COB47_1618.
- Dethiobiotin => Biotin. Dethiobiotin + Sulfur donor + 2 S-Adenosyl-L-methionine + 2 e- + 2 H+ <=> Biotin + 2 L-Methionine + 2 5'-Deoxyadenosine (R01078, EC 2.8.1.6). Catalysed by biotin synthase: COB47_2173, COB47_2245.
- (2R)-O-Phospho-3-sulfolactate => (2R)-3-Sulfolactate. (2R)-O-Phospho-3-sulfolactate + H2O <=> (2R)-3-Sulfolactate + Orthophosphate (R05789, EC 3.1.3.71). Catalysed by 2-phosphosulfolactate phosphatase: COB47_0272.
- D-Ribose 5-phosphate + D-Glyceraldehyde 3-phosphate + L-Glutamine => Pyridoxal phosphate. D-Ribose 5-phosphate + D-Glyceraldehyde 3-phosphate + L-Glutamine <=> Pyridoxal phosphate + L-Glutamate + 3 H2O + Orthophosphate (R10089, EC 4.3.3.6). Catalysed by pyridoxal 5'-phosphate synthase pdxS subunit: COB47_1717; pyridoxal 5'-phosphate synthase pdxT subunit: COB47_1716.
- 7,8-Dihydroneopterin 3'-triphosphate => 7,8-Dihydroneopterin. 7,8-Dihydroneopterin 3'-triphosphate + 3 H2O <=> 7,8-Dihydroneopterin + 3 Orthophosphate (R04620, EC 3.1.3.1). Catalysed by alkaline phosphatase: COB47_2320.
- Chorismate => 4-Amino-4-deoxychorismate. Chorismate + L-Glutamine <=> 4-Amino-4-deoxychorismate + L-Glutamate (R01716, EC 2.6.1.85). Catalysed by para-aminobenzoate synthetase component II: COB47_1997; para-aminobenzoate synthetase component I: COB47_1996.
- 4-Amino-4-deoxychorismate => 4-Aminobenzoate. 4-Amino-4-deoxychorismate <=> 4-Aminobenzoate + Pyruvate (R05553, EC 4.1.3.38). Catalysed by 4-amino-4-deoxychorismate lyase: COB47_1995.
- GTP => 7,8-Dihydroneopterin 3'-triphosphate. GTP + H2O <=> 7,8-Dihydroneopterin 3'-triphosphate + Formate (R00424, EC 3.5.4.16). Catalysed by GTP cyclohydrolase IB: COB47_0392.
- 7,8-Dihydroneopterin 3'-triphosphate => 6-Pyruvoyltetrahydropterin. 7,8-Dihydroneopterin 3'-triphosphate <=> 6-Pyruvoyltetrahydropterin + Triphosphate (R04286, EC 4.2.3.12). Catalysed by 6-pyruvoyltetrahydropterin/6-carboxytetrahydropterin synthase: COB47_0391.
- 4-Methyl-5-(2-phosphooxyethyl)thiazole + 4-Amino-5-hydroxymethyl-2-methylpyrimidine diphosphate => Thiamin monophosphate. 4-Amino-5-hydroxymethyl-2-methylpyrimidine diphosphate + 4-Methyl-5-(2-phosphooxyethyl)thiazole <=> Diphosphate + Thiamin monophosphate (R03223, EC 2.5.1.3). Catalysed by thiamine-phosphate pyrophosphorylase: COB47_0339.
- NAD+ => NADP+. ATP + NAD+ <=> ADP + NADP+ (R00104, EC 2.7.1.23). Catalysed by NAD+ kinase: COB47_1224.
- 6-Hydroxymethyl-7,8-dihydropterin diphosphate => N-[(7,8-Dihydropterin-6-yl)methyl]-4-(beta-D-ribofuranosyl)aniline 5'-phosphate. 6-Hydroxymethyl-7,8-dihydropterin diphosphate + 4-(beta-D-Ribofuranosyl)aniline 5'-phosphate <=> N-[(7,8-Dihydropterin-6-yl)methyl]-4-(beta-D-ribofuranosyl)aniline 5'-phosphate + Diphosphate (R10339, EC 2.5.1.105). Catalysed by 7,8-dihydropterin-6-yl-methyl-4-(beta-D-ribofuranosyl)aminobenzene 5'-phosphate synthase: COB47_0450.
- Tetrahydrofolate <=> THF-L-glutamate. ATP + Tetrahydrofolate + L-Glutamate <=> ADP + Orthophosphate + THF-L-glutamate (R00942, EC 6.3.2.17). Catalysed by dihydrofolate synthase / folylpolyglutamate synthase: COB47_1064.
- 4-Amino-5-hydroxymethyl-2-methylpyrimidine => 4-Amino-2-methyl-5-(phosphooxymethyl)pyrimidine. ATP + 4-Amino-5-hydroxymethyl-2-methylpyrimidine <=> ADP + 4-Amino-2-methyl-5-(phosphooxymethyl)pyrimidine (R03471, EC 2.7.1.49). Catalysed by hydroxymethylpyrimidine/phosphomethylpyrimidine kinase: COB47_0341.
- Enzyme N6-(dihydrolipoyl)lysine <=> Enzyme N6-(lipoyl)lysine. Enzyme N6-(dihydrolipoyl)lysine + NAD+ <=> Enzyme N6-(lipoyl)lysine + NADH + H+ (R07618, EC 1.8.1.4). Catalysed by dihydrolipoyl dehydrogenase: COB47_0652.
- L-Methionine => S-Adenosyl-L-methionine. Orthophosphate + Diphosphate + S-Adenosyl-L-methionine <=> ATP + L-Methionine + H2O (R00177, EC 2.5.1.6). Catalysed by S-adenosylmethionine synthetase: COB47_0634.
- L-Cysteine => [Enzyme]-S-sulfanylcysteine. [Enzyme]-cysteine + L-Cysteine <=> [Enzyme]-S-sulfanylcysteine + L-Alanine (R07460, EC 2.8.1.7). Catalysed by cysteine desulfurase: COB47_0870, COB47_1007.
- THF-polyglutamate <=> THF-polyglutamate. ATP + THF-polyglutamate(n) + L-Glutamate <=> ADP + Orthophosphate + THF-polyglutamate(n+1) (R04241, EC 6.3.2.17). Catalysed by dihydrofolate synthase / folylpolyglutamate synthase: COB47_1064.

Other genes on the map
- COB47_0210: 2-amino-4-hydroxy-6-hydroxymethyldihydropteridine pyrophosphokinase [K00950; EC 2.7.6.3]

Modules complete in this genome
- C1-unit interconversion, prokaryotes (M00140)
- NAD biosynthesis, aspartate => quinolinate => NAD (M00115)
- Coenzyme A biosynthesis, pantothenate => CoA (M00120)
- Lipoic acid biosynthesis, plants and bacteria, octanoyl-ACP => dihydrolipoyl-E2/H (M00881)
- Pyridoxal phosphate biosynthesis, R5P + glyceraldehyde-3P + glutamine => pyridoxal-P (M00916)
